SRR9220458.asm1 (Gibbons-Lab/2021_microbiome_course_data): Glycine and Serine Metabolism
Organism: an organism or community that the file does not name
12 reactions and 16 genes.
The model file names no subsystems; reactions are grouped by the subsystem or pathway that their identifiers have in BiGG, VMH, KEGG or MetaCyc, so a group may be only a fragment of its pathway.

reaction | equation | compartment | EC | gene rule | PMID
4-hydroxy-L-threonine aldolase | 4-Hydroxy-L-threonine ⇌ Glycolaldehyde + Glycine | cytosol | - | - | -
Glycine hydroxymethyltransferase, reversible | L-Serine + 5,6,7,8-Tetrahydrofolate ⇌ Glycine + H2O + 5,10-Methylenetetrahydrofolate | cytosol | 2.1.2.1 | k141_335_27 | -
(S)-alpha-hydroxyglutarate dehydrogenase | (S)-2-Hydroxyglutarate + NAD+ ⇌ 2-Oxoglutarate + H+ + NADH | cytosol | 1.1.1.272, 1.1.1.399 | k141_185_14 | -
Glycerate kinase | ATP + (R)-Glycerate → D-Glycerate 2-phosphate + ADP + H+ | cytosol | 2.7.1.165, 2.7.1.31 | k141_358_5 | -
Homoserine dehydrogenase  NADH   irreversible | L-Aspartate 4-semialdehyde + H+ + NADH → L-Homoserine + NAD+ | cytosol | 1.1.1.3 | k141_79_142 | -
Phosphoglycerate dehydrogenase | 3-Phospho-D-glycerate + NAD+ → 3-Phosphohydroxypyruvate + H+ + NADH | cytosol | 1.1.1.95 | k141_185_14 or k141_437_21 or k141_565_22 or (k141_185_14 and k141_437_21) | -
Phosphoserine transaminase | 3-Phosphohydroxypyruvate + L-Glutamate → 2-Oxoglutarate + O-Phospho-L-serine | cytosol | 2.6.1.52 | k141_185_13 | -
Phosphoserine phosphatase (L-serine) | H2O + O-Phospho-L-serine → Phosphate + L-Serine | cytosol | 3.1.3.3 | k141_241_25 or k141_445_61 or k141_67_6 | -
L-serine deaminase | L-Serine → Ammonium + Pyruvate | cytosol | 4.3.1.15, 4.3.1.17, 4.3.1.19 | k141_178_24 or k141_226_16 or (k141_226_16 and k141_226_17) | -
Sarcosine oxidase | H2O + O2 + Sarcosine → Formaldehyde + Glycine + Hydrogen peroxide | cytosol | 1.5.3.1 | - | -
D-serine deaminase | D-Serine → Ammonium + Pyruvate | cytosol | 4.3.1.18 | k141_226_16 | -
L-threonine dehydrogenase | NAD+ + L-Threonine → L-2-Amino-3-oxobutanoate + H+ + NADH | cytosol | 1.1.1.103 | k141_444_13 or k141_50_21 or k141_535_44 | -